Starch and sucrose metabolism in an organism or community that the file does not name
Subsystem of S90_minglc_871_04-11-2021 (andreas-wagner-uzh/community-assembly-2022), a genome-scale metabolic model of an organism or community that the file does not name. It holds 3 reactions.
The model file names no subsystems; reactions are grouped by the subsystem or pathway that their identifiers have in BiGG, VMH, KEGG or MetaCyc, so a group may be only a fragment of its pathway.

- Phosphate + CELB ⇌ D-Glucose + Glucose-1-phosphate in the cytosol. Cellobiose:orthophosphate alpha-D-glucosyltransferase, no gene assigned.
- beta-D-Glucose 1-phosphate ⇌ beta-D-Glucose 6-phosphate in the cytosol. beta-D-Glucose 1-phosphate 1,6-phosphomutase, no gene assigned.
- H2O + Maltose → 2 ALPHA-D-GLUCOSE in the cytosol. alpha-D-Glucoside glucohydrolase, no gene assigned.